One subsystem of acetateaerobicNH4 (SBRG/MetPath), a genome-scale metabolic model of Escherichia coli str. K-12 substr. MG1655: 40 reactions and 41 genes.

- N2-Acetyl-L-ornithine + H2O → Acetate + Ornithine in the cytosol. Acetylornithine deacetylase (EC 3.5.1.14, 3.5.1.16), encoded by argE.
- Carbamoyl phosphate + Ornithine ⇌ L-Citrulline + H+ + Phosphate in the cytosol. Ornithine carbamoyltransferase (EC 2.1.3.3), encoded by argI or argF.
- L-Aspartate + ATP + L-Citrulline → AMP + N(omega)-(L-Arginino)succinate + H+ + Diphosphate in the cytosol. Argininosuccinate synthase (EC 6.3.4.5), encoded by argG.
- N(omega)-(L-Arginino)succinate ⇌ L-Arginine + Fumarate in the cytosol. Argininosuccinate lyase (EC 4.3.2.1), encoded by argH.
- L-Arginine + H+ → Agmatine + CO2 in the cytosol. Arginine decarboxylase (EC 4.1.1.19), encoded by adiA.
- Agmatine + H2O → Putrescine + Urea in the cytosol. Agmatinase (EC 3.5.3.11), encoded by speB.
- 2-Oxoglutarate + Putrescine → 4-Aminobutanal + L-Glutamate in the cytosol. Putrescine Transaminase (EC 2.6.1.29, 2.6.1.82), encoded by patA.
- 4-Aminobutanal + H2O + NAD+ → 4-Aminobutanoate + 2 H+ + NADH in the cytosol. Aminobutyraldehyde dehydrogenase (EC 1.2.1.-, 1.2.1.19, 1.2.1.3), encoded by patD.
- 4-Aminobutanoate + 2-Oxoglutarate → L-Glutamate + Succinic semialdehyde in the cytosol. 4-aminobutyrate transaminase (EC 2.6.1.19), encoded by gabT or puuE.
- Acetyl-CoA + L-Glutamate → N-Acetyl-L-glutamate + CoA + H+ in the cytosol. N-acetylglutamate synthase (EC 2.3.1.1), encoded by argA.
- N-Acetyl-L-glutamate + ATP → N-Acetyl-L-glutamyl 5-phosphate + ADP in the cytosol. Acetylglutamate kinase (EC 2.7.2.8), encoded by argB.
- N-Acetyl-L-glutamate 5-semialdehyde + NADP+ + Phosphate ⇌ N-Acetyl-L-glutamyl 5-phosphate + H+ + NADPH in the cytosol. N-acetyl-g-glutamyl-phosphate reductase (EC 1.2.1.38), encoded by argC.
- N2-Acetyl-L-ornithine + 2-Oxoglutarate ⇌ N-Acetyl-L-glutamate 5-semialdehyde + L-Glutamate in the cytosol. Acetylornithine transaminase (EC 2.6.1.11), encoded by astC or argD.
- N-Acetyl-L-glutamate 5-semialdehyde + H2O → Acetate + L-Glutamate 5-semialdehyde in the cytosol. N-acetylornithine deacetylase, encoded by argE.
- L-Glutamate 5-semialdehyde → 1-Pyrroline-5-carboxylate + H+ + H2O in the cytosol. L-glutamate 5-semialdehyde dehydratase (spontaneous), spontaneous (no gene).
- 1-Pyrroline-5-carboxylate + 2 H2O + NAD+ → L-Glutamate + H+ + NADH in the cytosol. 1-pyrroline-5-carboxylate dehydrogenase (EC 1.2.1.88, 1.5.1.12), encoded by putA.
- ATP + L-Glutamate → ADP + L-Glutamate 5-phosphate in the cytosol. Glutamate 5-kinase (EC 2.7.2.11), encoded by proB.
- L-Glutamate 5-phosphate + H+ + NADPH → L-Glutamate 5-semialdehyde + NADP+ + Phosphate in the cytosol. Glutamate-5-semialdehyde dehydrogenase (EC 1.2.1.41), encoded by proA.
- 1-Pyrroline-5-carboxylate + 2 H+ + NADPH → NADP+ + L-Proline in the cytosol. Pyrroline-5-carboxylate reductase (EC 1.5.1.2), encoded by proC.
- FAD + L-Proline → 1-Pyrroline-5-carboxylate + FADH2 + H+ in the cytosol. Proline dehydrogenase (EC 1.5.-.-, 1.5.99.8), encoded by putA.
- H+ + NADH + Succinic semialdehyde ⇌ Gamma-hydroxybutyrate + NAD+ in the cytosol. Gamma-hydroxybutyrate dehydrogenase (NADH) (EC 1.1.1.61), encoded by yihU.
- H2O + NAD+ + Succinic semialdehyde → 2 H+ + NADH + Succinate in the cytosol. Succinate-semialdehyde dehydrogenase (NAD) (EC 1.2.1.16, 1.2.1.24), encoded by sad.
- H2O + NADP+ + Succinic semialdehyde → 2 H+ + NADPH + Succinate in the cytosol. Succinate-semialdehyde dehydrogenase (NADP) (EC 1.2.1.16, 1.2.1.79), encoded by gabD or sad.
- S-Adenosylmethioninamine + Putrescine → 5-Methylthioadenosine + H+ + Spermidine in the cytosol. Spermidine synthase (EC 2.5.1.16), encoded by speE.
- 5-Methylthioadenosine + H2O → 5-Methylthio-D-ribose + Adenine in the cytosol. Methylthioadenosine nucleosidase (EC 3.2.2.16, 3.2.2.9), encoded by mtn.
- ATP + Reduced glutathione + Spermidine → ADP + Glutathionylspermidine + H+ + Phosphate in the cytosol. Glutathionylspermidine synthetase (EC 6.3.1.8, 6.3.1.9), encoded by gss.
- Glutathionylspermidine + H2O → Reduced glutathione + Spermidine in the cytosol. Glutathionylspermidine amidase (EC 3.5.1.-, 3.5.1.78), encoded by gss.
- Acetyl-CoA + Spermidine → N1-Acetylspermidine + CoA + H+ in the cytosol. Spermidine acetyltransferase (EC 2.3.1.57), encoded by speG.
- Acetyl-CoA + Spermidine → CoA + H+ + N8-Acetylspermidine in the cytosol. Spermidine acetyltransferase (N8) (EC 2.3.1.57, 2.6.1.29), encoded by speG.
- L-Arginine + Succinyl-CoA → CoA + H+ + N2-Succinyl-L-arginine in the cytosol. Arginine succinyltransferase (EC 2.3.1.109), encoded by astA.
- 2 H+ + 2 H2O + N2-Succinyl-L-arginine → CO2 + 2 Ammonium + N2-Succinyl-L-ornithine in the cytosol. Succinylarginine dihydrolase (EC 3.5.3.23), encoded by astB.
- 2-Oxoglutarate + N2-Succinyl-L-ornithine → L-Glutamate + N2-Succinyl-L-glutamate 5-semialdehyde in the cytosol. Succinylornithine transaminase (EC 2.6.1.81), encoded by astC.
- H2O + NAD+ + N2-Succinyl-L-glutamate 5-semialdehyde → 2 H+ + NADH + N2-Succinyl-L-glutamate in the cytosol. Succinylglutamic semialdehyde dehydrogenase (EC 1.2.1.71), encoded by astD.
- H2O + N2-Succinyl-L-glutamate → L-Glutamate + Succinate in the cytosol. Succinylglutamate desuccinylase (EC 3.5.1.96), encoded by astE.
- H+ + Ornithine → CO2 + Putrescine in the cytosol. Ornithine Decarboxylase (EC 4.1.1.17), encoded by speC or speF.
- S-Adenosyl-L-methionine + H+ → S-Adenosylmethioninamine + CO2 in the cytosol. Adenosylmethionine decarboxylase (EC 4.1.1.50), encoded by speD.
- 1,5-Diaminopentane + S-Adenosylmethioninamine → 5-Methylthioadenosine + H+ + N-3-aminopropyl-1,5-diaminopentane in the cytosol. Aminopropylcadaverine synthase (EC 2.5.1, 2.5.1.16), encoded by speE.
- H2O + L-Prolinylglycine → Glycine + L-Proline in the cytosol. Aminopeptidase (pro-gly), encoded by pepA or pepD or pepB or pepN.
- L-Arginine + H+ → Agmatine + CO2 in the periplasm. Arginine decarboxylase (EC 4.1.1.19), encoded by speA.
- 2 ATP + L-Glutamine + H2O + Bicarbonate → 2 ADP + Carbamoyl phosphate + L-Glutamate + 2 H+ + Phosphate in the cytosol. Carbamoyl-phosphate synthase (glutamine-hydrolysing) (EC 6.3.5.5), encoded by carA and carB.

Subsystem: Arginine and Proline Metabolism